One subsystem of ecModel_batch (SysBioChalmers/EnzymeConstrained_humanModels), a genome-scale metabolic model of Homo sapiens: 45 reactions and 24 genes.

- 1-pyrroline-5-carboxylate [mitochondria] + 2 H2O [mitochondria] + NAD+ [mitochondria] + 2.3148e-05 prot_P30038 [extracellular] → glutamate [mitochondria] + H+ [mitochondria] + NADH [mitochondria]. (No1), encoded by ALDH4A1.
- glutamate [mitochondria] + H2O [mitochondria] + NAD+ [mitochondria] + 3.3467e-06 prot_P00367 [extracellular] → AKG [mitochondria] + 2 H+ [mitochondria] + NADH [mitochondria] + NH3 [mitochondria]. (reversible) (No1), encoded by GLUD1.
- AKG [mitochondria] + 2 H+ [mitochondria] + NADH [mitochondria] + NH3 [mitochondria] + 2.1368e-06 prot_P00367 [extracellular] → glutamate [mitochondria] + H2O [mitochondria] + NAD+ [mitochondria]. (No1), encoded by GLUD1.
- glutamate [mitochondria] + H2O [mitochondria] + NADP+ [mitochondria] + 6.9514e-07 prot_P00367 [extracellular] → AKG [mitochondria] + 2 H+ [mitochondria] + NADPH [mitochondria] + NH3 [mitochondria]. (reversible) (No1), encoded by GLUD1.
- AKG [mitochondria] + 2 H+ [mitochondria] + NADPH [mitochondria] + NH3 [mitochondria] + 7.1685e-07 prot_P00367 [extracellular] → glutamate [mitochondria] + H2O [mitochondria] + NADP+ [mitochondria]. (No1), encoded by GLUD1.
- glutamate [mitochondria] + OAA [mitochondria] + 6.3131e-07 prot_P00505 [extracellular] → AKG [mitochondria] + aspartate [mitochondria]. (reversible) (No1), encoded by GOT2.
- AKG [mitochondria] + aspartate [mitochondria] + 6.3131e-07 prot_P00505 [extracellular] → glutamate [mitochondria] + OAA [mitochondria]. (No1), encoded by GOT2.
- glutamate [mitochondria] + pyruvate [mitochondria] + 3.215e-05 prot_Q8TD30 [extracellular] → AKG [mitochondria] + alanine [mitochondria]. (reversible) (No1), encoded by GPT2.
- 3-sulfinoalanine [mitochondria] + AKG [mitochondria] + H+ [mitochondria] + 6.3131e-07 prot_P00505 [extracellular] → 3-sulfinylpyruvic acid [mitochondria] + glutamate [mitochondria]. (No1), encoded by GOT2.
- AKG [mitochondria] + alanine [mitochondria] + 2.4719e-06 prot_Q8TD30 [extracellular] → glutamate [mitochondria] + pyruvate [mitochondria]. (No1), encoded by GPT2.
- glutamine + pyruvate → pmet_HMR_4197 in the mitochondria. (arm), encoded by AADAT or KYAT3.
- pmet_HMR_4197 [mitochondria] + 9.5785e-06 prot_Q8N5Z0 [extracellular] → 2-oxoglutaramate [mitochondria] + alanine [mitochondria]. (No1), encoded by AADAT.
- 2-oxoglutaramate [mitochondria] + H2O [mitochondria] + 1.5873e-05 prot_Q9NQR4 [extracellular] → AKG [mitochondria] + H+ [mitochondria] + NH3 [mitochondria]. (No1), encoded by NIT2.
- AKG [mitochondria] + tyrosine [mitochondria] + 6.3131e-07 prot_P00505 [extracellular] → 4-hydroxyphenylpyruvate [mitochondria] + glutamate [mitochondria]. (No1), encoded by GOT2.
- pmet_HMR_4197 [mitochondria] + 9.5785e-06 prot_Q6YP21 [extracellular] → 2-oxoglutaramate [mitochondria] + alanine [mitochondria]. (No2), encoded by KYAT3.
- asparagine [mitochondria] + H2O [mitochondria] + 8.7078e-05 prot_Q7L266 [extracellular] → aspartate [mitochondria] + H+ [mitochondria] + NH3 [mitochondria]. (No1), encoded by ASRGL1.
- GSSG [mitochondria] + H+ [mitochondria] + NADPH [mitochondria] + 1.3228e-06 prot_P00390 [extracellular] → 2 GSH [mitochondria] + NADP+ [mitochondria]. (No1), encoded by GSR.
- glutamine [mitochondria] + H2O [mitochondria] + 1.2626e-05 prot_O94925 [extracellular] → glutamate [mitochondria] + H+ [mitochondria] + NH3 [mitochondria]. (No1), encoded by GLS.
- GSSG [cytosol] + H+ [cytosol] + NADPH [cytosol] + 1.3228e-06 prot_P00390 [extracellular] → 2 GSH [cytosol] + NADP+ [cytosol]. (No1), encoded by GSR.
- H2O [mitochondria] + NADP+ [mitochondria] + succinate semialdehyde [mitochondria] + 1.1804e-07 prot_P00338 [extracellular] → 2 H+ [mitochondria] + NADPH [mitochondria] + succinate [mitochondria]. (No1), encoded by LDHA.
- D-alanine → alanine in the cytosol. HMR_7642, encoded by PLPBP.
- alanine → D-alanine in the cytosol. (reversible), encoded by PLPBP.
- AKG [cytosol] + alanine [cytosol] + 2.4719e-06 prot_P24298 [extracellular] → glutamate [cytosol] + pyruvate [cytosol]. (No1), encoded by GPT.
- ATP [cytosol] + glutamate [cytosol] + NH3 [cytosol] + 5.2709e-06 prot_P15104 [extracellular] → ADP [cytosol] + glutamine [cytosol] + Pi [cytosol]. (No1), encoded by GLUL.
- glutamine [cytosol] + H2O [cytosol] + 1.2626e-05 prot_Q9UI32 [extracellular] → glutamate [cytosol] + H+ [cytosol] + NH3 [cytosol]. (No1), encoded by GLS2.
- glutamate [cytosol] + H+ [cytosol] + 3.6075e-05 prot_Q99259 [extracellular] → 4-aminobutyrate [cytosol] + CO2 [cytosol]. (No1), encoded by GAD1.
- glutamate [cytosol] + OAA [cytosol] + 8.6266e-07 prot_P17174 [extracellular] → AKG [cytosol] + aspartate [cytosol]. (reversible) (No1), encoded by GOT1.
- AKG [cytosol] + aspartate [cytosol] + 8.6266e-07 prot_P17174 [extracellular] → glutamate [cytosol] + OAA [cytosol]. (No1), encoded by GOT1.
- glutamate [cytosol] + pyruvate [cytosol] + 3.215e-05 prot_P24298 [extracellular] → AKG [cytosol] + alanine [cytosol]. (reversible) (No1), encoded by GPT.
- (S)-2-aminobutanoate [cytosol] + AKG [cytosol] + 2.4719e-06 prot_P24298 [extracellular] → 2-oxobutyrate [cytosol] + glutamate [cytosol]. (No1), encoded by GPT.
- 2-oxobutyrate [cytosol] + glutamate [cytosol] + 2.4719e-06 prot_P24298 [extracellular] → (S)-2-aminobutanoate [cytosol] + AKG [cytosol]. (reversible) (No1), encoded by GPT.
- aspartate [cytosol] + ATP [cytosol] + citrulline [cytosol] + 2.145e-05 prot_P00966 [extracellular] → AMP [cytosol] + argininosuccinate [cytosol] + H+ [cytosol] + PPi [cytosol]. (No1), encoded by ASS1.
- argininosuccinate → pmet_HMR_3813_REV in the cytosol. (reversible) (arm), encoded by ASL or CRCP.
- 8.4688e-05 prot_P04424 [extracellular] + pmet_HMR_3813_REV [cytosol] → arginine [cytosol] + fumarate [cytosol]. (reversible) (No1), encoded by ASL.
- arginine + fumarate → pmet_HMR_3813 in the cytosol. (arm), encoded by ASL or CRCP.
- pmet_HMR_3813 [cytosol] + 8.0515e-06 prot_P04424 [extracellular] → argininosuccinate [cytosol]. (No1), encoded by ASL.
- pmet_HMR_3813 [cytosol] + 8.0515e-06 prot_O75575 [extracellular] → argininosuccinate [cytosol]. (No2), encoded by CRCP.
- 8.4688e-05 prot_O75575 [extracellular] + pmet_HMR_3813_REV [cytosol] → arginine [cytosol] + fumarate [cytosol]. (reversible) (No2), encoded by CRCP.
- aspartate [cytosol] + 1.3603e-06 prot_P07954 [extracellular] → fumarate [cytosol] + H+ [cytosol] + NH3 [cytosol]. (No1), encoded by FH.
- aspartate [cytosol] + ATP [cytosol] + glutamine [cytosol] + H2O [cytosol] + 0.0001634 prot_P08243 [extracellular] → AMP [cytosol] + asparagine [cytosol] + glutamate [cytosol] + H+ [cytosol] + PPi [cytosol]. (No1), encoded by ASNS.
- asparagine [cytosol] + H2O [cytosol] + 8.7078e-05 prot_Q7L266 [extracellular] → aspartate [cytosol] + H+ [cytosol] + NH3 [cytosol]. (No1), encoded by ASRGL1.
- acetate [cytosol] + asparagine [cytosol] + 9.1676e-05 prot_Q96HD9 [extracellular] → H2O [cytosol] + N-acetyl-L-asparagine [cytosol]. (reversible) (No1), encoded by ACY3.
- H2O [cytosol] + N-acetyl-L-asparagine [cytosol] + 9.1676e-05 prot_Q96HD9 [extracellular] → acetate [cytosol] + asparagine [cytosol]. (No1), encoded by ACY3.
- glutamine [cytosol] + pyruvate [cytosol] + 9.5785e-06 prot_Q16773 [extracellular] → 2-oxoglutaramate [cytosol] + alanine [cytosol]. (No1), encoded by KYAT1.
- 2-oxoglutaramate [cytosol] + H2O [cytosol] + 1.5873e-05 prot_Q9NQR4 [extracellular] → AKG [cytosol] + H+ [cytosol] + NH3 [cytosol]. (No1), encoded by NIT2.

Genes: PLPBP, GLUD1, ASS1, ASL, CRCP, ALDH4A1, GOT2, GOT1, FH, ASRGL1, GSR, GLUL, GLS, GLS2, GPT, ASNS, GPT2, NIT2, KYAT1, AADAT, KYAT3, LDHA, GAD1, ACY3

Subsystem: Alanine, aspartate and glutamate metabolism